One subsystem of blankName (saracardoso/Metabolic_Models), a genome-scale metabolic model of Homo sapiens: 19 reactions and 11 genes.

reaction | equation | compartment | EC | gene rule | PMID
MAR03301 | linoleoyl-CoA + O2 -> H2O2 + trans,cis,cis-2,9,12-octadecatrienoyl-CoA | peroxisome | 1.3.3.6 | ACOX3 or ACOX1 | 8973539, 10407780, 11356167 Closed in the default model.
MAR03302 | H2O + trans,cis,cis-2,9,12-octadecatrienoyl-CoA -> (3S)-3-hydroxylinoleoyl-CoA | peroxisome | 4.2.1.17 | HADHA and EHHADH and ECI1 and ECI2 | 9920399, 10407780, 7923814, 9568246
MAR03304 | (3S)-3-hydroxylinoleoyl-CoA + NAD+ -> 3-oxolinoleoyl-CoA + H+ + NADH | peroxisome | 1.1.1.35, 1.1.1.211 | ACAA1 and EHHADH and HSD17B4 | 7846063
MAR03305 | 3-oxolinoleoyl-CoA + CoA -> acetyl-CoA + cis,cis-palmito-7,10-dienoyl-CoA | peroxisome | 2.3.1.16 | ACAA1 and MYO5B | 10407780, 9920399, 7923814, 9568246
MAR03306 | cis,cis-palmito-7,10-dienoyl-CoA + O2 -> H2O2 + trans,cis,cis-2,7,10-hexadecatrienoyl-CoA | peroxisome | 1.3.3.6 | ACOX3 or ACOX1 | 8973539, 10407780, 11356167 Closed in the default model.
MAR03307 | H2O + trans,cis,cis-2,7,10-hexadecatrienoyl-CoA -> (3S)-3-hydroxy-cis,cis-palmito-7,10-dienoyl-CoA | peroxisome | 4.2.1.17 | HADHA and EHHADH and ECI1 and ECI2 | 9920399, 9568246, 7923814, 10407780, 7775433, 10407780
MAR03309 | (3S)-3-hydroxy-cis,cis-palmito-7,10-dienoyl-CoA + NAD+ -> 3-oxo-cis,cis-7,10-hexadecadienoyl-CoA + H+ + NADH | peroxisome | 1.1.1.35, 1.1.1.211 | ACAA1 and EHHADH and HSD17B4 | 10407780, 7775433
MAR03310 | 3-oxo-cis,cis-7,10-hexadecadienoyl-CoA + CoA -> acetyl-CoA + cis,cis-myristo-5,8-dienoyl-CoA | peroxisome | 2.3.1.16 | ACAA1 and MYO5B | 10407780, 9568246, 7923814, 9920399, 7775433, 10407780
MAR03311 | cis,cis-myristo-5,8-dienoyl-CoA + O2 -> H2O2 + trans-2-cis,cis-5,8-tetradecatrienoyl-CoA | peroxisome | 1.3.3.6 | ACOX3 or ACOX1 | 8973539, 10407780, 11356167
MAR03312 | H2O + trans-2-cis,cis-5,8-tetradecatrienoyl-CoA -> 3(S)-hydroxy-(5Z,8Z)-tetradecadienoyl-CoA | peroxisome | 4.2.1.17 | HADHA and EHHADH and ECI1 and ECI2 | 9920399, 10407780, 7923814, 9568246
MAR03314 | 3(S)-hydroxy-(5Z,8Z)-tetradecadienoyl-CoA + NAD+ -> 3-oxo-cis,cis-5,8-tetradecadienoyl-CoA + H+ + NADH | peroxisome | 1.1.1.35, 1.1.1.211 | ACAA1 and EHHADH and HSD17B4 | 11451959
MAR03315 | 3-oxo-cis,cis-5,8-tetradecadienoyl-CoA + CoA -> acetyl-CoA + cis,cis-3,6-dodecadienoyl-CoA | peroxisome | 2.3.1.16 | ACAA1 and MYO5B | 10407780, 9920399, 7923814, 9568246
MAR03316 | cis,cis-3,6-dodecadienoyl-CoA -> trans,cis-lauro-2,6-dienoyl-CoA | peroxisome | 5.3.3.8 | HADHA and EHHADH and ECI1 and ECI2 | 10407780
MAR03317 | H2O + trans,cis-lauro-2,6-dienoyl-CoA -> (3S)-3-hydroxydodec-cis-6-enoyl-CoA | peroxisome | 4.2.1.17 | HADHA and EHHADH and ECI1 and ECI2 | 9920399, 10407780, 7923814, 9568246
MAR03319 | (3S)-3-hydroxydodec-cis-6-enoyl-CoA + NAD+ -> 3-oxolaur-6-cis-enoyl-CoA + H+ + NADH | peroxisome | 1.1.1.35, 1.1.1.211 | ACAA1 and EHHADH and HSD17B4 | -
MAR03320 | 3-oxolaur-6-cis-enoyl-CoA + CoA -> 4-cis-decenoyl-CoA + acetyl-CoA | peroxisome | 2.3.1.16 | ACAA1 and MYO5B | 7923814, 9920399, 10407780, 9568246
MAR03321 | 4-cis-decenoyl-CoA -> 2-trans-4-cis-decadienoyl-CoA + 2 H+ | peroxisome | 1.3.3.6 | ACOX3 or ACOX1 | 8973539, 10407780, 11356167 Closed in the default model.
MAR03322 | 2-trans-4-cis-decadienoyl-CoA + H+ + NADH -> NAD+ + trans-3-decenoyl-CoA | peroxisome | 1.3.1.34 | DECR1 or DECR2 | 7775433, 11356164
MAR03323 | (2E)-decenoyl-CoA <-> trans-3-decenoyl-CoA | peroxisome | 5.3.3.8 | HADHA and EHHADH and ECI1 and ECI2 | -

Subsystem: Beta oxidation of di-unsaturated fatty acids (n-6) (peroxisomal)